Transport reactions in Klebsiella pneumoniae (part 6 of 6)
Subsystem of Liao2011 - Genome-scale metabolic reconstruction of Klebsiella pneumoniae (iYL1228) (BioModels BIOMD0000001094), a genome-scale metabolic model of Klebsiella pneumoniae. It holds 657 reactions and 358 genes.

547. phospho-L-serine transport via diffusion (extracellular to periplasm) (PSERtex)
   O-Phospho-L-serine [extracellular] ⇌ O-Phospho-L-serine [periplasm]
   Genes: KPN_00282 or KPN_02636 or KPN_02430 or KPN_00956 or KPN_01445

548. pyruvate transport via diffusion (extracellular to periplasm) (PYRtex)
   Pyruvate [extracellular] ⇌ Pyruvate [periplasm]
   Genes: KPN_00282 or KPN_02636 or KPN_02430 or KPN_00956 or KPN_01445

549. Ribose 5-phosphate transport via diffusion (extracellular to periplasm) (R5Ptex)
   alpha-D-Ribose 5-phosphate [extracellular] ⇌ alpha-D-Ribose 5-phosphate [periplasm]
   Genes: KPN_00282 or KPN_02636 or KPN_02430 or KPN_00956 or KPN_01445

550. ribose transport via diffusion (extracellular to periplasm) (RIBtex)
   D-Ribose [extracellular] ⇌ D-Ribose [periplasm]
   Genes: KPN_00282 or KPN_02636 or KPN_02430 or KPN_00956 or KPN_01445

551. D-ribose transport via ABC system (periplasm) (RIBabcpp), EC 3.6.3.17
   ATP [cytoplasm] + H2O [cytoplasm] + D-Ribose [periplasm] → ADP [cytoplasm] + H+ [cytoplasm] + Phosphate [cytoplasm] + D-Ribose [cytoplasm]
   Genes: (KPN_04153 and KPN_04156 and KPN_04154 and KPN_04155) or (KPN_04625 and KPN_04622 and KPN_04624 and KPN_04623)

552. L-rhamnose transport via diffusion (extracellular to periplasm) (RMNtex)
   L-Rhamnose [extracellular] ⇌ L-Rhamnose [periplasm]
   Genes: KPN_00282 or KPN_02636 or KPN_02430 or KPN_00956 or KPN_01445

553. L-rhamnose transport via proton symport (periplasm) (RMNtpp)
   H+ [periplasm] + L-Rhamnose [periplasm] → H+ [cytoplasm] + L-Rhamnose [cytoplasm]
   Genes: KPN_04216

554. Ribitol transport in via proton symporter (Rbtt2)
   H+ [extracellular] + Ribitol [extracellular] → H+ [cytoplasm] + Ribitol [cytoplasm]
   Genes: KPN_02548

555. D-sorbitol transport via diffusion (extracellular to periplasm) (SBTtex)
   D-Sorbitol [extracellular] ⇌ D-Sorbitol [periplasm]
   Genes: KPN_00282 or KPN_02636 or KPN_02430 or KPN_00956 or KPN_01445

556. D-sorbitol transport via PEP:Pyr PTS (periplasm) (SBTptspp)
   Phosphoenolpyruvate [cytoplasm] + D-Sorbitol [periplasm] → Pyruvate [cytoplasm] + D-Sorbitol 6-phosphate [cytoplasm]
   Genes: KPN_03037 and KPN_03038 and KPN_02763 and KPN_03039 and KPN_02762

557. L-serine transport via diffusion (extracellular to periplasm) (SERtex)
   L-Serine [extracellular] ⇌ L-Serine [periplasm]
   Genes: KPN_00282 or KPN_02636 or KPN_02430 or KPN_00956 or KPN_01445

558. L-serine reversible transport via proton symport (periplasm) (SERt2rpp)
   H+ [periplasm] + L-Serine [periplasm] ⇌ H+ [cytoplasm] + L-Serine [cytoplasm]
   Genes: KPN_03139 or KPN_02294

559. L-serine via sodium symport (periplasm) (SERt4pp)
   Sodium [periplasm] + L-Serine [periplasm] → Sodium [cytoplasm] + L-Serine [cytoplasm]
   Genes: KPN_03517

560. shikimate transport via diffusion (extracellular to periplasm) (SKMtex)
   Shikimate [extracellular] ⇌ Shikimate [periplasm]
   Genes: KPN_00282 or KPN_02636 or KPN_02430 or KPN_00956 or KPN_01445

561. shikimate transport in via proton symport (periplasm) (SKMt2pp)
   H+ [periplasm] + Shikimate [periplasm] → H+ [cytoplasm] + Shikimate [cytoplasm]
   Genes: KPN_02458

562. SO2 transport via diffusion (extracellular to periplasm) (SO2tex)
   sulfur dioxide [extracellular] ⇌ sulfur dioxide [periplasm]
   Genes: KPN_00282 or KPN_02636 or KPN_02430 or KPN_00956 or KPN_01445

563. SO2 transport via diffusion (periplasm) (SO2tpp)
   sulfur dioxide [periplasm] ⇌ sulfur dioxide [cytoplasm]
   Genes: KPN_SPONT

564. sulfite transport via diffusion (extracellular to periplasm) (SO3tex)
   Sulfite [extracellular] ⇌ Sulfite [periplasm]
   Genes: KPN_00282 or KPN_02636 or KPN_02430 or KPN_00956 or KPN_01445

565. sulfate transport via diffusion (extracellular to periplasm) (SO4tex)
   Sulfate [extracellular] ⇌ Sulfate [periplasm]
   Genes: KPN_00282 or KPN_02636 or KPN_02430 or KPN_00956 or KPN_01445

566. sulfate transport via ABC system (periplasm) (SULabcpp), EC 3.6.3.25
   ATP [cytoplasm] + H2O [cytoplasm] + Sulfate [periplasm] → ADP [cytoplasm] + H+ [cytoplasm] + Phosphate [cytoplasm] + Sulfate [cytoplasm]
   Genes: (KPN_00778 and KPN_00779 and KPN_00777) or (KPN_02770 and KPN_02771 and KPN_04008 and KPN_02772) or (KPN_02770 and KPN_02771 and KPN_02773 and KPN_02772)

567. spermidine transport via diffusion (extracellular to periplasm) (SPMDtex)
   Spermidine [extracellular] ⇌ Spermidine [periplasm]
   Genes: KPN_00282 or KPN_02636 or KPN_02430 or KPN_00956 or KPN_01445

568. spermidine transport via ABC system (periplasm) (SPMDabcpp), EC 3.6.3.31
   ATP [cytoplasm] + H2O [cytoplasm] + Spermidine [periplasm] → ADP [cytoplasm] + H+ [cytoplasm] + Phosphate [cytoplasm] + Spermidine [cytoplasm]
   Genes: (KPN_01132 and KPN_01130 and KPN_01131 and KPN_01129) or (KPN_01927 and KPN_01925 and KPN_01928 and KPN_01926)

569. sucrose transport transport via diffusion (extracellular to periplasm) (SUCRtex)
   Sucrose [extracellular] ⇌ Sucrose [periplasm]
   Genes: KPN_00515

570. sucrose transport via PEP:Pyr  (periplasm) (SUCptspp)
   Phosphoenolpyruvate [cytoplasm] + Sucrose [periplasm] → Pyruvate [cytoplasm] + Sucrose 6-phosphate [cytoplasm]
   Genes: KPN_00514

571. sulfoaceate transport via diffusion (extracellular to periplasm) (SULFACtex)
   sulfoacetate [extracellular] ⇌ sulfoacetate [periplasm]
   Genes: KPN_00282 or KPN_02636 or KPN_02430 or KPN_00956 or KPN_01445

572. sulfoacetate transport via ABC system (periplasm) (SULFACabcpp)
   ATP [cytoplasm] + H2O [cytoplasm] + sulfoacetate [periplasm] → ADP [cytoplasm] + H+ [cytoplasm] + Phosphate [cytoplasm] + sulfoacetate [cytoplasm]
   Genes: KPN_00972 and KPN_00970 and KPN_00969

573. Tartrate transport via diffusion (extracellular to periplasm) (TARTRtex)
   L-tartrate [periplasm] → L-tartrate [extracellular]
   Genes: KPN_00282 or KPN_02636 or KPN_02430 or KPN_00956 or KPN_01445

574. taurine transport via diffusion (extracellular to periplasm) (TAURtex)
   Taurine [extracellular] ⇌ Taurine [periplasm]
   Genes: KPN_00282 or KPN_02636 or KPN_02430 or KPN_00956 or KPN_01445

575. taurine transport via ABC system (periplasm) (TAURabcpp), EC 3.6.3.36
   ATP [cytoplasm] + H2O [cytoplasm] + Taurine [periplasm] → ADP [cytoplasm] + H+ [cytoplasm] + Phosphate [cytoplasm] + Taurine [cytoplasm]
   Genes: KPN_00312 and KPN_00311 and KPN_00313

576. Thiocyanate transport via diffusion (extracellular to periplasm) (TCYNTtex)
   Thiocyanate [extracellular] ⇌ Thiocyanate [periplasm]
   Genes: KPN_00282 or KPN_02636 or KPN_02430 or KPN_00956 or KPN_01445

577. thiol:disulfide reductase (DsbC) (TDSR1)
   protein disulfide isomerase II (oxidized) [periplasm] + fused thiol:disulfide interchange protein (reduced) [cytoplasm] → protein disulfide isomerase II (reduced) [periplasm] + fused thiol:disulfide interchange protein (oxidized) [cytoplasm]
   Genes: KPN_04526 and KPN_03321

578. thiol:disulfide reductase (DsbG) (TDSR2)
   fused thiol:disulfide interchange protein (reduced) [cytoplasm] + periplasmic disulfide isomerase/thiol-disulphide oxidase (oxidized) [periplasm] → fused thiol:disulfide interchange protein (oxidized) [cytoplasm] + periplasmic disulfide isomerase/thiol-disulphide oxidase (reduced) [periplasm]
   Genes: KPN_04526 and KPN_00649

579. NAD(P) transhydrogenase (periplasm) (THD2pp), EC 1.6.1.1
   2 H+ [periplasm] + Nicotinamide adenine dinucleotide - reduced [cytoplasm] + Nicotinamide adenine dinucleotide phosphate [cytoplasm] → 2 H+ [cytoplasm] + Nicotinamide adenine dinucleotide [cytoplasm] + Nicotinamide adenine dinucleotide phosphate - reduced [cytoplasm]
   Genes: KPN_01527 and KPN_01526

580. thymidine transport via diffusion (extracellular to periplasm) (THMDtex)
   Thymidine [extracellular] ⇌ Thymidine [periplasm]
   Genes: KPN_00282 or KPN_02636 or KPN_02430 or KPN_00956 or KPN_01445

581. thymidine transport in via proton symport (periplasm) (THMDt2pp)
   H+ [periplasm] + Thymidine [periplasm] → H+ [cytoplasm] + Thymidine [cytoplasm]
   Genes: KPN_02744 or KPN_03396

582. Thiamine transport via diffusion (extracellular to periplasm) (THMtex)
   Thiamin [extracellular] ⇌ Thiamin [periplasm]
   Genes: KPN_00282 or KPN_02636 or KPN_02430 or KPN_00956 or KPN_01445

583. thiamine transport via ABC system (periplasm) (THMabcpp)
   ATP [cytoplasm] + H2O [cytoplasm] + Thiamin [periplasm] → ADP [cytoplasm] + H+ [cytoplasm] + Phosphate [cytoplasm] + Thiamin [cytoplasm]
   Genes: KPN_00067 and KPN_00065 and KPN_00066

584. phospho-L-threonine transport via diffusion (extracellular to periplasm) (THRPtex)
   L-Threonine O-3-phosphate [extracellular] ⇌ L-Threonine O-3-phosphate [periplasm]
   Genes: KPN_00282 or KPN_02636 or KPN_02430 or KPN_00956 or KPN_01445

585. thymine transport out via proton antiport (periplasm) (THYMt3pp)
   H+ [periplasm] + Thymine [cytoplasm] → H+ [cytoplasm] + Thymine [periplasm]

586. thymine transport via diffusion (extracellular to periplasm) (THYMtex)
   Thymine [extracellular] ⇌ Thymine [periplasm]
   Genes: KPN_00282 or KPN_02636 or KPN_02430 or KPN_00956 or KPN_01445

587. Trimethylamine N-oxide transport via diffusion (extracellular to periplasm) (TMAOtex)
   Trimethylamine N-oxide [extracellular] ⇌ Trimethylamine N-oxide [periplasm]
   Genes: KPN_00282 or KPN_02636 or KPN_02430 or KPN_00956 or KPN_01445

588. Trimethylamine transport via diffusion (extracellular to periplasm) (TMAtex)
   trimethylamine [extracellular] ⇌ trimethylamine [periplasm]
   Genes: KPN_00282 or KPN_02636 or KPN_02430 or KPN_00956 or KPN_01445

589. trehalose transport via diffusion (extracellular to periplasm) (TREtex)
   Trehalose [extracellular] ⇌ Trehalose [periplasm]
   Genes: KPN_00282 or KPN_02636 or KPN_02430 or KPN_00956 or KPN_01445

590. trehalose transport via PEP:Pyr PTS (periplasm) (TREptspp), EC 2.7.1.69
   Phosphoenolpyruvate [cytoplasm] + Trehalose [periplasm] → Pyruvate [cytoplasm] + alpha,alpha'-Trehalose 6-phosphate [cytoplasm]
   Genes: (KPN_02764 and KPN_04652 and KPN_02763 and KPN_02762) or KPN_04086

591. L-tryptophan transport via diffusion (extracellular to periplasm) (TRPtex)
   L-Tryptophan [extracellular] ⇌ L-Tryptophan [periplasm]
   Genes: KPN_00282 or KPN_02636 or KPN_02430 or KPN_00956 or KPN_01445

592. L-tryptophan reversible transport via proton symport (periplasm) (TRPt2rpp)
   H+ [periplasm] + L-Tryptophan [periplasm] ⇌ H+ [cytoplasm] + L-Tryptophan [cytoplasm]
   Genes: KPN_03569 or KPN_00116

593. thiosulfate transport via diffusion (extracellular to periplasm) (TSULtex)
   Thiosulfate [extracellular] ⇌ Thiosulfate [periplasm]
   Genes: KPN_00282 or KPN_02636 or KPN_02430 or KPN_00956 or KPN_01445

594. thiosulfate transport via ABC system (periplasm) (TSULabcpp), EC 3.6.3.25
   ATP [cytoplasm] + H2O [cytoplasm] + Thiosulfate [periplasm] → ADP [cytoplasm] + H+ [cytoplasm] + Phosphate [cytoplasm] + Thiosulfate [cytoplasm]
   Genes: (KPN_02770 and KPN_02771 and KPN_02773 and KPN_02772) or (KPN_02770 and KPN_02771 and KPN_04008 and KPN_02772)

595. Tetradecanoate transport via facilitated irreversible diffusion (extracellular to periplasm) (TTDCAtexi)
   tetradecanoate (n-C14:0) [extracellular] → tetradecanoate (n-C14:0) [periplasm]
   Genes: KPN_02726

596. fatty-acid-CoA ligase (tetradecanoate transport via vectoral Co-A coupling) (FACOAL140t2pp)
   ATP [cytoplasm] + Coenzyme A [cytoplasm] + H+ [periplasm] + tetradecanoate (n-C14:0) [periplasm] → AMP [cytoplasm] + H+ [cytoplasm] + Diphosphate [cytoplasm] + Tetradecanoyl-CoA (n-C14:0CoA) [cytoplasm]
   Genes: KPN_02322

597. Tetradecenoate transport via facilitated irreversible diffusion (extracellular to periplasm) (TTDCEAtexi)
   tetradecenoate (n-C14:1) [extracellular] → tetradecenoate (n-C14:1) [periplasm]
   Genes: KPN_02726

598. fatty-acid-CoA ligase (tetradecenoate transport via vectoral Co-A coupling) (FACOAL141t2pp)
   ATP [cytoplasm] + Coenzyme A [cytoplasm] + H+ [periplasm] + tetradecenoate (n-C14:1) [periplasm] → AMP [cytoplasm] + H+ [cytoplasm] + Diphosphate [cytoplasm] + Tetradecenoyl-CoA (n-C14:1CoA) [cytoplasm]
   Genes: KPN_02322

599. tungstate transport via diffusion (extracellular to periplasm) (TUNGStex)
   tungstate [extracellular] ⇌ tungstate [periplasm]
   Genes: KPN_00282 or KPN_02636 or KPN_02430 or KPN_00956 or KPN_01445

600. tungstate transport via ABC system (periplasm) (TUNGSabcpp), EC 3.6.3.55
   ATP [cytoplasm] + H2O [cytoplasm] + tungstate [periplasm] → ADP [cytoplasm] + H+ [cytoplasm] + Phosphate [cytoplasm] + tungstate [cytoplasm]
   Genes: KPN_00778 and KPN_00779 and KPN_00777

601. tyramine transport via diffusion (extracellular to periplasm) (TYMtex)
   Tyramine [extracellular] ⇌ Tyramine [periplasm]
   Genes: KPN_00282 or KPN_02636 or KPN_02430 or KPN_00956 or KPN_01445

602. phopho-L-tyrosine transport via diffusion (extracellular to periplasm) (TYRPtex)
   Phosphotyrosine [extracellular] ⇌ Phosphotyrosine [periplasm]
   Genes: KPN_00282 or KPN_02636 or KPN_02430 or KPN_00956 or KPN_01445

603. L-tyrosine transport via diffusion (extracellular to periplasm) (TYRtex)
   L-Tyrosine [extracellular] ⇌ L-Tyrosine [periplasm]
   Genes: KPN_00282 or KPN_02636 or KPN_02430 or KPN_00956 or KPN_01445

604. L-tyrosine reversible transport via proton symport (periplasm) (TYRt2rpp)
   H+ [periplasm] + L-Tyrosine [periplasm] ⇌ H+ [cytoplasm] + L-Tyrosine [cytoplasm]
   Genes: KPN_00537 or KPN_00116 or KPN_02404

605. UDP-N-acetyl-D-glucosamine transport via diffusion (extracellular to periplasm) (UACGAMtex)
   UDP-N-acetyl-D-glucosamine [extracellular] ⇌ UDP-N-acetyl-D-glucosamine [periplasm]
   Genes: KPN_00282 or KPN_02636 or KPN_02430 or KPN_00956 or KPN_01445

606. undecaprenyl phosphate transport (cytoplasm to periplasm) (UDCPPtppi)
   Undecaprenyl phosphate [periplasm] → Undecaprenyl phosphate [cytoplasm]

607. UDP-N-acetyl-D-galactosamine transport via diffusion (extracellular to periplasm) (UDPACGALtex)
   UDP-N-acetyl-D-galactosamine [extracellular] ⇌ UDP-N-acetyl-D-galactosamine [periplasm]
   Genes: KPN_00282 or KPN_02636 or KPN_02430 or KPN_00956 or KPN_01445

608. UDPgalactose transport via diffusion (extracellular to periplasm) (UDPGALtex)
   UDPgalactose [extracellular] ⇌ UDPgalactose [periplasm]
   Genes: KPN_00282 or KPN_02636 or KPN_02430 or KPN_00956 or KPN_01445

609. UDP-D-glucuronate transport via diffusion (extracellular to periplasm) (UDPGLCURtex)
   UDP-D-glucuronate [extracellular] ⇌ UDP-D-glucuronate [periplasm]
   Genes: KPN_00282 or KPN_02636 or KPN_02430 or KPN_00956 or KPN_01445

610. UDPglucose transport via diffusion (extracellular to periplasm) (UDPGtex)
   UDPglucose [extracellular] ⇌ UDPglucose [periplasm]
   Genes: KPN_00282 or KPN_02636 or KPN_02430 or KPN_00956 or KPN_01445

611. transport (cytoplasm to periplasm) (ULA4Ntppi)
   undecaprenyl phosphate-4-amino-4-deoxy-L-arabinose [cytoplasm] → undecaprenyl phosphate-4-amino-4-deoxy-L-arabinose [periplasm]

612. UMP transport via diffusion (extracellular to periplasm) (UMPtex)
   UMP [extracellular] ⇌ UMP [periplasm]
   Genes: KPN_00282 or KPN_02636 or KPN_02430 or KPN_00956 or KPN_01445

613. uracil transport via diffusion (extracellular to periplasm) (URAtex)
   Uracil [extracellular] ⇌ Uracil [periplasm]
   Genes: KPN_00282 or KPN_02636 or KPN_02430 or KPN_00956 or KPN_01445

614. uracil transport in via proton symport (periplasm) (URAt2pp)
   H+ [periplasm] + Uracil [periplasm] → H+ [cytoplasm] + Uracil [cytoplasm]
   Genes: KPN_02820

615. uracil transport in via proton symport, reversible (periplasm) (URAt2rpp)
   H+ [periplasm] + Uracil [periplasm] ⇌ H+ [cytoplasm] + Uracil [cytoplasm]
   Genes: KPN_01032

616. Urea transport via diffusion (extracellular to periplasm) (UREAtex)
   Urea [extracellular] ⇌ Urea [periplasm]
   Genes: KPN_00282 or KPN_02636 or KPN_02430 or KPN_00956 or KPN_01445

617. Urea transport via facilitate diffusion (periplasm) (UREAtpp)
   Urea [periplasm] ⇌ Urea [cytoplasm]
   Genes: KPN_03485 or KPN_04010

618. uridine transport via diffusion (extracellular to periplasm) (URItex)
   Uridine [extracellular] ⇌ Uridine [periplasm]
   Genes: KPN_00363

619. uridine transport in via proton symport (periplasm) (URIt2pp)
   H+ [periplasm] + Uridine [periplasm] → H+ [cytoplasm] + Uridine [cytoplasm]
   Genes: KPN_03396 or KPN_02744

620. L-valine transport via diffusion (extracellular to periplasm) (VALtex)
   L-Valine [extracellular] ⇌ L-Valine [periplasm]
   Genes: KPN_00282 or KPN_02636 or KPN_02430 or KPN_00956 or KPN_01445

621. L-valine transport via ABC system (periplasm) (VALabcpp)
   ATP [cytoplasm] + H2O [cytoplasm] + L-Valine [periplasm] → ADP [cytoplasm] + H+ [cytoplasm] + Phosphate [cytoplasm] + L-Valine [cytoplasm]
   Genes: KPN_03819 and KPN_03816 and KPN_03822 and KPN_03817 and KPN_03818

622. L-valine reversible transport via proton symport (periplasm) (VALt2rpp)
   H+ [periplasm] + L-Valine [periplasm] ⇌ H+ [cytoplasm] + L-Valine [cytoplasm]
   Genes: KPN_00342

623. xanthine transport via diffusion (extracellular to periplasm) (XANtex)
   Xanthine [extracellular] ⇌ Xanthine [periplasm]
   Genes: KPN_00282 or KPN_02636 or KPN_02430 or KPN_00956 or KPN_01445

624. xanthine transport in via proton symport (periplasm) (XANt2pp)
   H+ [periplasm] + Xanthine [periplasm] → H+ [cytoplasm] + Xanthine [cytoplasm]
   Genes: KPN_04013

625. XMP transport via diffusion (extracellular to periplasm) (XMPtex)
   Xanthosine 5'-phosphate [extracellular] ⇌ Xanthosine 5'-phosphate [periplasm]
   Genes: KPN_00282 or KPN_02636 or KPN_02430 or KPN_00956 or KPN_01445

626. xanthosine transport via diffusion (extracellular to periplasm) (XTSNtex)
   Xanthosine [extracellular] ⇌ Xanthosine [periplasm]
   Genes: KPN_00282 or KPN_02636 or KPN_02430 or KPN_00956 or KPN_01445

627. L-xylulose transport via diffusion (extracellular to periplasm) (XYLUtex)
   L-Xylulose [extracellular] ⇌ L-Xylulose [periplasm]
   Genes: KPN_00282 or KPN_02636 or KPN_02430 or KPN_00956 or KPN_01445

628. D-xylose transport via diffusion (extracellular to periplasm) (XYLtex)
   D-Xylose [extracellular] ⇌ D-Xylose [periplasm]
   Genes: KPN_00282 or KPN_02636 or KPN_02430 or KPN_00956 or KPN_01445

629. D-xylose transport via ABC system (periplasm) (XYLabcpp)
   ATP [cytoplasm] + H2O [cytoplasm] + D-Xylose [periplasm] → ADP [cytoplasm] + H+ [cytoplasm] + Phosphate [cytoplasm] + D-Xylose [cytoplasm]
   Genes: KPN_03932 and KPN_03931 and KPN_03930

630. D-xylose transport in via proton symport (periplasm) (XYLt2pp)
   H+ [periplasm] + D-Xylose [periplasm] → H+ [cytoplasm] + D-Xylose [cytoplasm]
   Genes: KPN_02872

631. zinc (Zn+2) transport via diffusion (extracellular to periplasm) (Zn2tex)
   Zinc [extracellular] ⇌ Zinc [periplasm]
   Genes: KPN_00282 or KPN_02636 or KPN_02430 or KPN_00956 or KPN_01445

632. zinc transport in via permease (no H+) (ZN2tpp)
   Zinc [periplasm] → Zinc [cytoplasm]
   Genes: KPN_03453

633. Zinc (Zn+2) ABC transporter (periplasm) (ZN2abcpp), EC 3.6.3.5
   ATP [cytoplasm] + H2O [cytoplasm] + Zinc [cytoplasm] → ADP [cytoplasm] + H+ [cytoplasm] + Phosphate [cytoplasm] + Zinc [periplasm]
   Genes: KPN_03835

634. zinc (Zn+2) transport via ABC system (periplasm) (ZNabcpp), EC 3.6.3.5
   ATP [cytoplasm] + H2O [cytoplasm] + Zinc [periplasm] → ADP [cytoplasm] + H+ [cytoplasm] + Phosphate [cytoplasm] + Zinc [cytoplasm]
   Genes: KPN_02374 and KPN_02373 and KPN_02372

635. zinc (Zn+2) transport out via proton antiport (periplasm) (ZN2t3pp)
   H+ [periplasm] + Zinc [cytoplasm] → H+ [cytoplasm] + Zinc [periplasm]
   Genes: KPN_00756 or KPN_04222

636. D-arabinitol transport in via proton symporter (abtt2)
   D-Arabitol [extracellular] + H+ [extracellular] → D-Arabitol [cytoplasm] + H+ [cytoplasm]
   Genes: KPN_02541

637. acetate reversible transport via proton symport (periplasm) (ACt2rpp)
   Acetate [periplasm] + H+ [periplasm] ⇌ Acetate [cytoplasm] + H+ [cytoplasm]

638. Citrate transport via acetate antiport (CITACt)
   Acetate [cytoplasm] + Citrate [extracellular] → Acetate [extracellular] + Citrate [cytoplasm]
   Genes: KPN_00055

639. Acetate transport via diffusion (extracellular to periplasm) (ACtex)
   Acetate [extracellular] ⇌ Acetate [periplasm]
   Genes: KPN_00282 or KPN_02636 or KPN_02430 or KPN_00956 or KPN_01445

640. Na+/Acetate symport (periplasm) (ACt4pp)
   Acetate [periplasm] + Sodium [periplasm] → Acetate [cytoplasm] + Sodium [cytoplasm]
   Genes: KPN_04476

641. DsbA protein reoxidation reaction (anaerobic) (DSBAO2)
   periplasmic protein disulfide isomerase I (reduced) [periplasm] + Menaquinone 8 [cytoplasm] → periplasmic protein disulfide isomerase I (oxidized) [periplasm] + Menaquinol 8 [cytoplasm]
   Genes: KPN_04170 and KPN_02313

642. Nitrate reductase (Menaquinol-8) (periplasm) (NO3R2pp)
   2 H+ [cytoplasm] + Menaquinol 8 [cytoplasm] + Nitrate [cytoplasm] → H2O [cytoplasm] + 2 H+ [periplasm] + Menaquinone 8 [cytoplasm] + Nitrite [cytoplasm]
   Genes: (KPN_01883 and KPN_01882 and KPN_01881 and KPN_01880) or (KPN_02214 and KPN_02212 and KPN_02211 and KPN_02213)

643. Formate Dehydrogenase (menaquinone-8) (periplasm) (FDH5pp)
   Formate [periplasm] + 2 H+ [cytoplasm] + Menaquinone 8 [cytoplasm] → CO2 [cytoplasm] + H+ [periplasm] + Menaquinol 8 [cytoplasm]
   Genes: (KPN_04190 and KPN_04188 and KPN_04189) or (KPN_01865 and KPN_01867 and KPN_01866)

644. NADH dehydrogenase (menaquinone-8 & 3 protons) (periplasm) (NADH17pp), EC 1.6.5.3
   4 H+ [cytoplasm] + Menaquinone 8 [cytoplasm] + Nicotinamide adenine dinucleotide - reduced [cytoplasm] → 3 H+ [periplasm] + Menaquinol 8 [cytoplasm] + Nicotinamide adenine dinucleotide [cytoplasm]
   Genes: KPN_02667 and KPN_02670 and KPN_02677 and KPN_02666 and KPN_02674 and KPN_02671 and KPN_02669 and KPN_02676 and KPN_02673 and KPN_02672 and KPN_02678 and KPN_02675 and KPN_02668

645. nitrite transport in via proton symport, reversible (periplasm) (NO2t2rpp)
   H+ [periplasm] + Nitrite [periplasm] ⇌ H+ [cytoplasm] + Nitrite [cytoplasm]
   Genes: KPN_02215

646. nitrate transport in via nitrite antiport (periplasm) (NO3t7pp)
   Nitrite [cytoplasm] + Nitrate [periplasm] → Nitrite [periplasm] + Nitrate [cytoplasm]
   Genes: KPN_02215

647. nitrite transport via diffusion (extracellular to periplasm) (NO2tex)
   Nitrite [periplasm] → Nitrite [extracellular]
   Genes: KPN_00282 or KPN_02636 or KPN_02430 or KPN_00956 or KPN_01445

648. Nitrate reductase (Ubiquinol-8) (periplasm) (NO3R1pp)
   2 H+ [cytoplasm] + Nitrate [cytoplasm] + Ubiquinol-8 [cytoplasm] → H2O [cytoplasm] + 2 H+ [periplasm] + Nitrite [cytoplasm] + Ubiquinone-8 [cytoplasm]
   Genes: (KPN_02214 and KPN_02212 and KPN_02211 and KPN_02213) or (KPN_01882 and KPN_01883 and KPN_01881 and KPN_01880)

649. formate dehydrogenase (quinone-8) (periplasm) (FDH4pp)
   Formate [periplasm] + 2 H+ [cytoplasm] + Ubiquinone-8 [cytoplasm] → CO2 [cytoplasm] + H+ [periplasm] + Ubiquinol-8 [cytoplasm]
   Genes: (KPN_01865 and KPN_01867 and KPN_01866) or (KPN_04190 and KPN_04188 and KPN_04189)

650. formate transport via proton symport (uptake only, periplasm) (FORt2pp)
   Formate [periplasm] + H+ [periplasm] → Formate [cytoplasm] + H+ [cytoplasm]
   Genes: KPN_00932

651. formate transport via diffusion (cytoplasm to periplasm) (FORtppi)
   Formate [cytoplasm] → Formate [periplasm]
   Genes: KPN_00932

652. formate transport via diffusion (extracellular to periplasm) (FORtex)
   Formate [periplasm] → Formate [extracellular]
   Genes: KPN_00282 or KPN_02636 or KPN_02430 or KPN_00956 or KPN_01445

653. L-threonine transport via ABC system (periplasm) (THRabcpp)
   ATP [cytoplasm] + H2O [cytoplasm] + L-Threonine [periplasm] → ADP [cytoplasm] + H+ [cytoplasm] + Phosphate [cytoplasm] + L-Threonine [cytoplasm]
   Genes: KPN_03819 and KPN_03816 and KPN_03817 and KPN_03822 and KPN_03818

654. L-threonine efflux transport via proton antiport (periplasm) (THRt2pp)
   H+ [periplasm] + L-Threonine [cytoplasm] → H+ [cytoplasm] + L-Threonine [periplasm]
   Genes: KPN_00842 or KPN_04318

655. L-threonine reversible transport via proton symport (periplasm) (THRt2rpp)
   H+ [periplasm] + L-Threonine [periplasm] ⇌ H+ [cytoplasm] + L-Threonine [cytoplasm]
   Genes: KPN_02294

656. L-threonine  via sodium symport (periplasm) (THRt4pp)
   Sodium [periplasm] + L-Threonine [periplasm] → Sodium [cytoplasm] + L-Threonine [cytoplasm]
   Genes: KPN_03517

657. L-threonine transport via diffusion (extracellular to periplasm) (THRtex)
   L-Threonine [periplasm] → L-Threonine [extracellular]
   Genes: KPN_00282 or KPN_02636 or KPN_02430 or KPN_00956 or KPN_01445